480.217 (emmamglass/ProbioticsAndWomensHealth): Fructose and mannose metabolism
Organism: Moraxella catarrhalis
5 reactions and 5 genes.
The model file names no subsystems; reactions are grouped by the subsystem or pathway that their identifiers have in BiGG, VMH, KEGG or MetaCyc, so a group may be only a fragment of its pathway.
Gene identifiers with a prefix, such as nde:NIDE3388, appear to be sequence matches in KEGG and can belong to other species.

1. Mannose-1-Phosphate Guanylyltransferase, EC 2.7.7.13
   D-Mannose1-phosphate + GTP -> GDP-mannose + PPi  (cytosol)
   Genes: nde:NIDE3388

2. beta-D-Fructan fructohydrolase, EC 3.2.1.80
   Levan + H2O <-> D-Fructose  (cytosol)
   Genes: marf:CJ739_2575

3. ATP:D-fructose 6-phosphotransferase, EC 2.7.1.1, 2.7.1.4
   D-Fructose + ATP <-> 6-O-phosphonato-beta-D-fructofuranose + ADP + H+  (cytosol)
   Genes: bme:BMEI1779

4. D-Mannose 6-phosphate 1,6-phosphomutase, EC 5.4.2.8
   D-Mannose1-phosphate <-> D-mannose-6-phosphate  (cytosol)
   Genes: mcat:MC25239_01748

5. D-Fructose 1-phosphate D-glyceraldehyde-3-phosphate-lyase, EC 4.1.2.13
   D-fructose-1-phosphate <-> D-Glyceraldehyde + Glycerone-phosphate  (cytosol)
   Genes: mct:MCR_1028